One subsystem of AGORA2 Staphylococcus aureus M0692, a genome-scale metabolic model of Staphylococcus aureus M0692, version 2.01: 23 reactions and 14 genes.

1. Carbamoyl-Phosphate Synthase (Glutamine-Hydrolysing), EC 6.3.5.5
   2 ATP + L-glutamine + H2O + Bicarbonate → 2 ADP + Carbamoyl phosphate + L-glutamate + 2 H+ + phosphate  (cytosol)
   Genes: 1158693.3.1714_4.peg or 1158693.3.1715_1.peg

2. aspartate carbamoyltransferase, EC 2.1.3.2
   L-aspartate + Carbamoyl phosphate → N-Carbamoyl-L-aspartate + H+ + phosphate  (cytosol)
   Genes: 1158693.3.1712_5.peg

3. Dihydroorotase, EC 3.5.2.3
   (S)-dihydroorotate + H2O ⇌ N-Carbamoyl-L-aspartate + H+  (cytosol)
   Genes: 1158693.3.1713_6.peg

4. CTP Synthase (Glutamine), EC 6.3.4.2
   ATP + L-glutamine + H2O + UTP → ADP + CTP + L-glutamate + 2 H+ + phosphate  (cytosol)
   Genes: 1158693.3.2718_19.peg

5. dihydoorotic acid dehydrogenase (quinone8), EC 1.3.5.2
   (S)-dihydroorotate + Ubiquinone-8 → Orotate + Ubiquinol-8  (cytosol)
   Genes: 1158693.3.422_12.peg

6. Orotidine-5-phosphate pyrophosphate phosphoribosyltransferase, EC 2.4.2.10
   Orotate + 5-Phospho-alpha-D-ribose 1-diphosphate → Orotidine 5-phosphate + Diphosphate  (cytosol)
   Genes: 1158693.3.1717_13.peg

7. Orotidine-5-Phosphate Decarboxylase, EC 4.1.1.23
   H+ + Orotidine 5-phosphate → CO2 + UMP  (cytosol)
   Genes: 1158693.3.1716_14.peg

8. dihydroorotic acid (menaquinone-8), EC 1.3.5.2
   (S)-dihydroorotate + Menaquinone 8 → Menaquinol 8 + Orotate  (cytosol)
   Genes: 1158693.3.422_12.peg

9. Uridine Kinase (ATP:Uridine), EC 2.7.1.213, 2.7.1.48
   ATP + Uridine → ADP + H+ + UMP  (cytosol)
   Genes: U39_RS15240

10. cytidine kinase (dCTP:Cytidine), EC 2.7.1.48
   Cytidine + dCTP → CMP + dCDP + H+  (cytosol)
   Genes: U39_RS15240

11. cytidine kinase (dUTP:Cytidine), EC 2.7.1.48
   Cytidine + dUTP → CMP + dUDP + H+  (cytosol)
   Genes: U39_RS15240

12. cytidine kinase (dATP:Cytidine), EC 2.7.1.48
   Cytidine + dATP → CMP + dADP + H+  (cytosol)
   Genes: U39_RS15240

13. cytidine kinase (dGTP:Cytidine), EC 2.7.1.48
   Cytidine + dGTP → CMP + dGDP + H+  (cytosol)
   Genes: U39_RS15240

14. cytidine kinase (dTTP:Cytidine), EC 2.7.1.48
   Cytidine + dTTP → CMP + dTDP + H+  (cytosol)
   Genes: U39_RS15240

15. uridine kinase (GTP:Uridine), EC 2.7.1.48
   GTP + Uridine → GDP + H+ + UMP  (cytosol)
   Genes: U39_RS15240

16. uridine kinase (ITP:Uridine), EC 2.7.1.48
   ITP(3-) + Uridine → H+ + IDP(3-) + UMP  (cytosol)
   Genes: U39_RS15240

17. uridine kinase (UTP:Uridine), EC 2.7.1.48
   Uridine + UTP → H+ + UDP + UMP  (cytosol)
   Genes: U39_RS15240

18. uridine kinase (dCTP:Uridine), EC 2.7.1.48
   dCTP + Uridine → dCDP + H+ + UMP  (cytosol)
   Genes: U39_RS15240

19. uridine kinase (dUTP:Uridine), EC 2.7.1.48
   dUTP + Uridine → dUDP + H+ + UMP  (cytosol)
   Genes: U39_RS15240

20. uridine kinase (dATP:Uridine), EC 2.7.1.48
   dATP + Uridine → dADP + H+ + UMP  (cytosol)
   Genes: U39_RS15240

21. uridine kinase (dGTP:Uridine), EC 2.7.1.48
   dGTP + Uridine → dGDP + H+ + UMP  (cytosol)
   Genes: U39_RS15240

22. uridine kinase (dTTP:Uridine), EC 2.7.1.48
   dTTP + Uridine → dTDP + H+ + UMP  (cytosol)
   Genes: U39_RS15240

23. yUMP synthetase, EC 4.2.1.70
   alpha-D-Ribose 5-phosphate + uracil ⇌ H2O + Pseudouridine 5-phosphate  (cytosol)
   Genes: (U39_RS04390 and U39_RS13315) or (unknown gene and U39_RS12665 and U39_RS14660 and unknown gene and U39_RS15890 and unknown gene)

Subsystem: Pyrimidine synthesis